universe_gramneg (cdanielmachado/carveme): Purine metabolism (De novo)
Organism: an organism or community that the file does not name
3 reactions.
The model file names no subsystems; reactions are grouped by the subsystem or pathway that their identifiers have in BiGG, VMH, KEGG or MetaCyc, so a group may be only a fragment of its pathway.

1. Phosphoribosylamine---glycine ligase, EC 6.3.4.13
   ATP + Glycine + 5-Phospho-beta-D-ribosylamine <=> ADP + N1-(5-Phospho-D-ribosyl)glycinamide + H+ + Phosphate  (cytosol)

2. Phosphoribosylformylglycinamidine cyclo-ligase, EC 6.3.3.1
   ATP + 2-(Formamido)-N1-(5-phospho-D-ribosyl)acetamidine => ADP + 5-amino-1-(5-phospho-D-ribosyl)imidazole + Phosphate + H+  (cytosol)

3. Phosphoribosylaminoimidazole carboxylase  ATP dependent
   5-amino-1-(5-phospho-D-ribosyl)imidazole + ATP + CO2 + H2O => 5-amino-1-(5-phospho-D-ribosyl)imidazole-4-carboxylate + ADP + 2 H+ + Phosphate  (cytosol)